Draft network from reut: Lysine Biosynthesis
Organism: Ralstonia pseudosolanacearum GMI1000
7 reactions and 10 genes.

1. dihydrodipicolinate synthase (DHDPCS), EC 4.2.1.52
   L-Aspartate 4-semialdehyde + pyr → dhdp + H+ + 2 H2O  (cytosol)
   Genes: (no_ortholog) or (RSc0665) or (RSc1145) or (no_ortholog)

2. dihydrodipicolinate reductase (NADPH) (DHDCR), EC 1.3.1.26
   dhdp + NADPH + H+ → tdhdp + NADP+  (cytosol)
   Genes: (no_ortholog) or (RSc2745)

3. tetrahydrodipicolinate succinylase (THDPSUC), EC 2.3.1.117
   H2O + tdhdp + Succinyl-CoA → N-Succinyl-2-L-amino-6-oxoheptanedioate + CoA  (cytosol)
   Genes: RSc1393

4. succinyldiaminopimelate transaminase (SUCDPT), EC 2.6.1.17
   N-Succinyl-LL-2,6-diaminoheptanedioate + akg ⇌ glu + N-Succinyl-2-L-amino-6-oxoheptanedioate  (cytosol)
   Genes: (RSc2435) or (RSc1394)

5. succinyl-diaminopimelate desuccinylase (SUCDPDS), EC 3.5.1.18
   H2O + N-Succinyl-LL-2,6-diaminoheptanedioate → 26dap-LL + succ  (cytosol)
   Genes: RSc1390

6. diaminopimelate epimerase (DAPME), EC 5.1.1.7
   26dap-LL ⇌ Meso-2,6-Diaminoheptanedioate  (cytosol)
   Genes: RSc0137

7. diaminopimelate decarboxylase (DAPMDC), EC 4.1.1.20
   Meso-2,6-Diaminoheptanedioate + H+ → lys + CO2  (cytosol)
   Genes: RSc2979

Genes: no_ortholog, RSc0665, RSc1145, RSc2979, RSc1390, RSc1393, RSc2745, RSc2435, RSc1394, RSc0137